One subsystem of 16bestgem Phytophthora infestans, a genome-scale metabolic model of Phytophthora infestans: 4 reactions and 28 genes.

reaction | equation | compartment | EC | gene rule | PMID
fatty-acyl-ACP hydrolase | a stearoyl-[acp] + H2O => stearate + a soluble [acyl-carrier protein] + H+ | cytosol | - | (PITG_00211T0 and PITG_21127T0) or (PITG_21127T0) | -
fatty-acid--CoA ligase (octadecanoate) | stearate + CoA + ATP => stearoyl-CoA + AMP + diphosphate | cytosol | - | (PITG_01988T0 and PITG_02000T0) or (PITG_01295T0) or (PITG_06430T0) or (PITG_13682T0) or (PITG_14181T0) or (PITG_11274T0 and PITG_08744T0) or (PITG_01988T0 and PITG_11274T0 and PITG_02000T0 and PITG_08744T0) or (PITG_06566T0 and PITG_11656T0 and PITG_06570T0 and PITG_06574T0 and PITG_11655T0) or (PITG_13887T0 and PITG_13888T0 and PITG_12534T0 and PITG_04882T0 and PITG_01839T0 and PITG_13889T0) | -
3-oxo-stearoyl-[acyl-carrier protein] synthase | a palmitoyl-[acp] + a malonyl-[acp] + H+ => a 3-oxooctadecanoyl-[acp] + CO2 + a soluble [acyl-carrier protein] | cytosol | - | PITG_00300T0 | -
3-oxo-stearoyl-[acyl-carrier protein] reductase | H+ + a 3-oxooctadecanoyl-[acp] + NADPH => a (3R)-3-hydroxyoctadecanoyl-[acp] + NADP+ | cytosol | - | (PITG_05939T0) or (PITG_00451T0) or (PITG_19054T0 and PITG_08421T0 and PITG_02607T0) or (PITG_13257T0) | -

Genes: PITG_01988T0, PITG_02000T0, PITG_01295T0, PITG_06430T0, PITG_13682T0, PITG_14181T0, PITG_11274T0, PITG_08744T0, PITG_06566T0, PITG_11656T0, PITG_06570T0, PITG_06574T0, PITG_11655T0, PITG_13887T0, PITG_13888T0, PITG_12534T0, PITG_04882T0, PITG_01839T0, PITG_13889T0, PITG_00211T0, PITG_21127T0, PITG_00300T0, PITG_05939T0, PITG_00451T0, PITG_19054T0, PITG_08421T0, PITG_02607T0, PITG_13257T0

Subsystem: stearate biosynthesis IV